Benzoate degradation in Bifidobacterium animalis subsp. lactis (strain BB-12)
Subsystem of Path2Models BMID000000141495, a genome-scale metabolic model of Bifidobacterium animalis subsp. lactis (strain BB-12). It holds 2 reactions and 2 genes.
The model assigns no subsystems; reactions are grouped by the KEGG pathway of their KEGG reaction, so a group may be only a fragment of its pathway. Arrows are two-way because the pipeline did not curate directions.

reaction | equation | compartment | EC | gene rule | PMID
4-Carboxymuconolactone carboxy-lyase | H(+) + 2-(carboxylatomethyl)-5-oxo-2,5-dihydro-2-furoate(2-) <-> CO(2) + 5-oxo-4,5-dihydro-2-furylacetate | intracellular | 4.1.1.44 | BIF_02205 | -
acetaldehyde:NAD+ oxidoreductase (CoA-acetylating) | H(+) + NADH(2-) + acetyl-CoA(4-) <-> CoA + acetaldehyde + NAD(+) | intracellular | 1.2.1.10 | BIF_02099 | -

Genes: BIF_02205, BIF_02099